Pyrimidine metabolism in an organism or community that the file does not name
Subsystem of P3_A7 (Mvgnu/glyclact), a genome-scale metabolic model of an organism or community that the file does not name. It holds 3 reactions and 1 gene.
The model file names no subsystems; reactions are grouped by the subsystem or pathway that their identifiers have in BiGG, VMH, KEGG or MetaCyc, so a group may be only a fragment of its pathway.

- Cytosine + Alpha-D-Ribose 1-phosphate <-> Cytidine + Phosphate in the cytosol. Pyrimidine-nucleoside phosphorylase (cytosine) (EC 2.4.2.2), no gene assigned.
- Cytidine + ITP -> CMP + H+ + IDP in the cytosol. ITP:cytidine 5'-phosphotransferase (EC 2.7.1.48), encoded by CINDAOLP_00739.
- ITP + Uridine -> H+ + IDP + UMP in the cytosol. Uridine kinase (ITP:Uridine) (EC 2.7.1.48), encoded by CINDAOLP_00739.